sulfolipid synthesis, eukaryotic pathway in Arabidopsis thaliana
Subsystem of Model Exported from COBRA Toolbox (emilpaulitz/PCM), a genome-scale metabolic model of Arabidopsis thaliana. It holds 3 reactions and 3 genes.

1. sulfoquinovosyl transferase (SQD3), EC 2.4.1.-
   UDP-6-sulfoquinovose [chloroplast] + [GL0201] DG(16:0/18:2(9Z,12Z)), eukaryotic [chloroplastMembrane] + 8.64364 prot_Q8S4F6 [chloroplast] => Uridine diphosphate [chloroplast] + H+, proton [chloroplast] + [GL0501] SQDG(16:0/18:2(9Z,12Z)), eukaryotic [chloroplastMembrane]
   Genes: SQD2 [At5g01220]

2. sn-2 acyl-lipid omega-3 desaturase, chloroplastic (FAD7_8_h19_EXP_1), EC 1.14.19.35
   O2, oxygen [chloroplast] + 2 H+, proton [chloroplast] + 2 Reduced ferredoxin [chloroplast] + [GL0501] SQDG(16:0/18:2(9Z,12Z)), eukaryotic [chloroplastMembrane] + 83.6176 prot_P46310 [chloroplast] => 2 H2O, water [chloroplast] + 2 Oxidized ferredoxin [chloroplast] + [GL0501] SQDG(16:0/18:3(9Z,12Z,15Z)), eukaryotic [chloroplastMembrane]
   Genes: FAD7 [At3g11170]

3. sn-2 acyl-lipid omega-3 desaturase, chloroplastic (FAD7_8_h19_EXP_2), EC 1.14.19.35
   O2, oxygen [chloroplast] + 2 H+, proton [chloroplast] + 2 Reduced ferredoxin [chloroplast] + [GL0501] SQDG(16:0/18:2(9Z,12Z)), eukaryotic [chloroplastMembrane] + 81.9216 prot_P48622 [chloroplast] => 2 H2O, water [chloroplast] + 2 Oxidized ferredoxin [chloroplast] + [GL0501] SQDG(16:0/18:3(9Z,12Z,15Z)), eukaryotic [chloroplastMembrane]
   Genes: FAD8 [At5g05580]